A KEGG organism pathway
Organism: Mannheimia pernigra ZY170218 (Prokaryotes > Bacteria > other Gammaproteobacteria > Mannheimia)
The steps and any description are KEGG's general ones. This genome's genes are matched to them by orthology.
Only part of this genome's gene assignments is listed here. (part 2 of 5)

Reaction sequence 10:
Step 2: L-Glutamyl-tRNA(Glu) <=> (S)-4-Amino-5-oxopentanoate. L-Glutamyl-tRNA(Glu) + NADPH + H+ <=> (S)-4-Amino-5-oxopentanoate + tRNA(Glu) + NADP+ (R04109, EC 1.2.1.70). Catalysed by glutamyl-tRNA reductase: GM695_05840.
Step 3: (S)-4-Amino-5-oxopentanoate <=> 5-Aminolevulinate. 5-Aminolevulinate <=> (S)-4-Amino-5-oxopentanoate (R02272, EC 5.4.3.8). Catalysed by glutamate-1-semialdehyde 2,1-aminomutase: hemL (GM695_03090).
Step 4: 5-Aminolevulinate <=> Porphobilinogen. 2 5-Aminolevulinate <=> Porphobilinogen + 2 H2O (R00036, EC 4.2.1.24). Catalysed by porphobilinogen synthase: hemB (GM695_00630).
Step 5: Porphobilinogen <=> Hydroxymethylbilane. 4 Porphobilinogen + H2O <=> Hydroxymethylbilane + 4 Ammonia (R00084, EC 2.5.1.61). Catalysed by hydroxymethylbilane synthase: hemC (GM695_05525).
Step 6: Hydroxymethylbilane <=> Uroporphyrinogen III. Hydroxymethylbilane <=> Uroporphyrinogen III + H2O (R03165, EC 4.2.1.75). Catalysed by uroporphyrinogen-III synthase: GM695_05530.
Step 7: Uroporphyrinogen III <=> Coproporphyrinogen III. Uroporphyrinogen III <=> Coproporphyrinogen III + 4 CO2 (R03197, EC 4.1.1.37). Catalysed by uroporphyrinogen decarboxylase: hemE (GM695_00160).
Step 8: Coproporphyrinogen III <=> Protoporphyrinogen IX. Coproporphyrinogen III + 2 S-Adenosyl-L-methionine <=> Protoporphyrinogen IX + 2 CO2 + 2 L-Methionine + 2 5'-Deoxyadenosine (R06895, EC 1.3.98.3). Catalysed by oxygen-independent coproporphyrinogen III oxidase: hemN (GM695_08640).
Step 9: Protoporphyrinogen IX <=> Protoporphyrin. Protoporphyrinogen IX + 3 Quinone <=> Protoporphyrin + 3 Hydroquinone (R09489, EC 1.3.5.3). Catalysed by menaquinone-dependent protoporphyrinogen oxidase: hemG (GM695_01875).
Step 10: Protoporphyrin <=> Heme. Protoporphyrin + Fe2+ <=> Heme + 2 H+ (R00310, EC 4.98.1.1). Catalysed by protoporphyrin/coproporphyrin ferrochelatase: GM695_00535.

Reaction sequence 11:
Step 1: Chorismate <=> Isochorismate (R01717, EC 5.4.4.2). Catalysed by menaquinone-specific isochorismate synthase: GM695_10205.
Step 2: Isochorismate <=> 2-Succinyl-5-enolpyruvyl-6-hydroxy-3-cyclohexene-1-carboxylate. Isochorismate + 2-Oxoglutarate <=> 2-Succinyl-5-enolpyruvyl-6-hydroxy-3-cyclohexene-1-carboxylate + CO2 (R08165, EC 2.2.1.9). Catalysed by 2-succinyl-5-enolpyruvyl-6-hydroxy-3-cyclohexene-1-carboxylate synthase: GM695_01510.
Step 3: 2-Succinyl-5-enolpyruvyl-6-hydroxy-3-cyclohexene-1-carboxylate <=> (1R,6R)-6-Hydroxy-2-succinylcyclohexa-2,4-diene-1-carboxylate. 2-Succinyl-5-enolpyruvyl-6-hydroxy-3-cyclohexene-1-carboxylate <=> (1R,6R)-6-Hydroxy-2-succinylcyclohexa-2,4-diene-1-carboxylate + Pyruvate (R08166, EC 4.2.99.20). Catalysed by 2-succinyl-6-hydroxy-2,4-cyclohexadiene-1-carboxylate synthase: menH (GM695_01520).
Step 4: (1R,6R)-6-Hydroxy-2-succinylcyclohexa-2,4-diene-1-carboxylate <=> 2-Succinylbenzoate. 2-Succinylbenzoate + H2O <=> (1R,6R)-6-Hydroxy-2-succinylcyclohexa-2,4-diene-1-carboxylate (R04031, EC 4.2.1.113). Catalysed by o-succinylbenzoate synthase: menC (GM695_09435).
Step 5: 2-Succinylbenzoate <=> 2-Succinylbenzoyl-CoA. ATP + 2-Succinylbenzoate + CoA <=> AMP + Diphosphate + 2-Succinylbenzoyl-CoA (R04030, EC 6.2.1.26). Catalysed by o-succinylbenzoate---CoA ligase: menE (GM695_07310).
Step 6: 2-Succinylbenzoyl-CoA <=> 1,4-Dihydroxy-2-naphthoyl-CoA. 2-Succinylbenzoyl-CoA <=> 1,4-Dihydroxy-2-naphthoyl-CoA + H2O (R07263, EC 4.1.3.36). Catalysed by naphthoate synthase: menB (GM695_03225).
Step 7: 1,4-Dihydroxy-2-naphthoyl-CoA <=> 1,4-Dihydroxy-2-naphthoate. 1,4-Dihydroxy-2-naphthoyl-CoA + H2O <=> 1,4-Dihydroxy-2-naphthoate + CoA (R07262, EC 3.1.2.28). Catalysed by 1,4-dihydroxy-2-naphthoyl-CoA hydrolase: GM695_01310.
Step 8: 1,4-Dihydroxy-2-naphthoate + all-trans-Polyprenyl diphosphate <=> Demethylmenaquinol. all-trans-Polyprenyl diphosphate + 1,4-Dihydroxy-2-naphthoate <=> Demethylmenaquinol + Diphosphate + CO2 (R10757, EC 2.5.1.74). Catalysed by 1,4-dihydroxy-2-naphthoate polyprenyltransferase: GM695_00480.
Step 9: Demethylmenaquinol <=> Menaquinol. Demethylmenaquinol + S-Adenosyl-L-methionine <=> Menaquinol + S-Adenosyl-L-homocysteine (R09736, EC 2.1.1.163). Catalysed by demethylmenaquinone methyltransferase / 2-methoxy-6-polyprenyl-1,4-benzoquinol methylase: ubiE (GM695_00675).

Reaction sequence 12:
Step 1: Chorismate <=> 4-Hydroxybenzoate. 4-Hydroxybenzoate + Pyruvate <=> Chorismate (R01302, EC 4.1.3.40). Catalysed by chorismate lyase: GM695_02130.
Step 2: 4-Hydroxybenzoate + all-trans-Polyprenyl diphosphate <=> 4-Hydroxy-3-polyprenylbenzoate. all-trans-Polyprenyl diphosphate + 4-Hydroxybenzoate <=> 4-Hydroxy-3-polyprenylbenzoate + Diphosphate (R05000, EC 2.5.1.39). Catalysed by 4-hydroxybenzoate polyprenyltransferase: GM695_07955.
Step 3: 4-Hydroxy-3-polyprenylbenzoate <=> 2-Polyprenylphenol. 2-Polyprenylphenol + CO2 <=> 4-Hydroxy-3-polyprenylbenzoate (R04985, EC 4.1.1.98). Catalysed by 4-hydroxy-3-polyprenylbenzoate decarboxylase: ubiD (GM695_03930); flavin prenyltransferase: GM695_07145.
Step 4: 2-Polyprenylphenol <=> 2-Polyprenyl-6-hydroxyphenol. 2-Polyprenylphenol + NADPH + H+ + Oxygen <=> 2-Polyprenyl-6-hydroxyphenol + NADP+ + H2O (R08768, EC 1.14.13.240). Catalysed by 2-polyprenylphenol 6-hydroxylase: GM695_05275.
Step 5: 2-Polyprenyl-6-hydroxyphenol <=> 2-Polyprenyl-6-methoxyphenol. 2-Polyprenyl-6-hydroxyphenol + S-Adenosyl-L-methionine <=> 2-Polyprenyl-6-methoxyphenol + S-Adenosyl-L-homocysteine (R08769, EC 2.1.1.222). Catalysed by 2-polyprenyl-6-hydroxyphenyl methylase / 3-demethylubiquinone-9 3-methyltransferase: ubiG (GM695_05370).
Step 6: 2-Polyprenyl-6-methoxyphenol <=> 2-Methoxy-6-all-trans-polyprenyl-1,4-benzoquinol. 2-Polyprenyl-6-methoxyphenol + Oxygen <=> 2-Methoxy-6-all-trans-polyprenyl-1,4-benzoquinol + H2O (R12658, EC 1.14.13.-). Catalysed by 2-octaprenyl-6-methoxyphenol hydroxylase: ubiH (GM695_09145).
Step 7: 2-Methoxy-6-all-trans-polyprenyl-1,4-benzoquinol <=> 5-Methoxy-2-methyl-3-(all-trans-polyprenyl)benzene-1,4-diol. S-Adenosyl-L-methionine + 2-Methoxy-6-all-trans-polyprenyl-1,4-benzoquinol <=> S-Adenosyl-L-homocysteine + 5-Methoxy-2-methyl-3-(all-trans-polyprenyl)benzene-1,4-diol (R09737, EC 2.1.1.201). Catalysed by demethylmenaquinone methyltransferase / 2-methoxy-6-polyprenyl-1,4-benzoquinol methylase: ubiE.
Step 8: 5-Methoxy-2-methyl-3-(all-trans-polyprenyl)benzene-1,4-diol <=> 3-Demethylubiquinol. 5-Methoxy-2-methyl-3-(all-trans-polyprenyl)benzene-1,4-diol + Reduced acceptor + Oxygen <=> 3-Demethylubiquinol + Acceptor + H2O (R12067, EC 1.14.99.60). Catalysed by 3-demethoxyubiquinol 3-hydroxylase: GM695_01535.
Step 9: 3-Demethylubiquinol <=> Ubiquinol. S-Adenosyl-L-methionine + 3-Demethylubiquinol <=> S-Adenosyl-L-homocysteine + Ubiquinol (R12657, EC 2.1.1.64). Catalysed by 2-polyprenyl-6-hydroxyphenyl methylase / 3-demethylubiquinone-9 3-methyltransferase: ubiG.

Reaction sequence 13 (genes listed for only part of it):
Step 1: L-Aspartate <=> 4-Phospho-L-aspartate. Reaction R00480 (lysC, thrA), as in step 1 of reaction sequence 9.
Step 2: 4-Phospho-L-aspartate <=> L-Aspartate 4-semialdehyde. Reaction R02291 (asd), as in step 2 of reaction sequence 9.
Step 3: L-Aspartate 4-semialdehyde <=> L-Homoserine. L-Homoserine + NAD+ <=> L-Aspartate 4-semialdehyde + NADH + H+ (R01773, EC 1.1.1.3). Catalysed by bifunctional aspartokinase / homoserine dehydrogenase 1: thrA. Alternatively: L-Homoserine + NADP+ <=> L-Aspartate 4-semialdehyde + NADPH + H+ (R01775, EC 1.1.1.3). Catalysed by bifunctional aspartokinase / homoserine dehydrogenase 1: thrA.
Step 4: L-Homoserine <=> O-Succinyl-L-homoserine. Succinyl-CoA + L-Homoserine <=> CoA + O-Succinyl-L-homoserine (R01777, EC 2.3.1.46). Catalysed by homoserine O-acetyltransferase/O-succinyltransferase: GM695_06810.
Step 5: O-Succinyl-L-homoserine <=> L-Cystathionine. O-Succinyl-L-homoserine + L-Cysteine <=> L-Cystathionine + Succinate (R03260, EC 2.5.1.48). Catalysed by cystathionine gamma-synthase: GM695_07735.
Step 6: From the product of step 3: L-Homoserine <=> O-Phospho-L-homoserine. ATP + L-Homoserine <=> ADP + O-Phospho-L-homoserine (R01771, EC 2.7.1.39). Catalysed by homoserine kinase: thrB (GM695_10100).
Step 7: O-Phospho-L-homoserine <=> L-Cystathionine. Reaction R13363.
Step 8: L-Cystathionine <=> L-Homocysteine. L-Cystathionine + H2O <=> L-Homocysteine + Ammonia + Pyruvate (R01286, EC 4.4.1.13). Catalysed by cysteine-S-conjugate beta-lyase: metC (GM695_09380).
Step 9: L-Homocysteine <=> L-Methionine. 5-Methyltetrahydropteroyltri-L-glutamate + L-Homocysteine <=> Tetrahydropteroyltri-L-glutamate + L-Methionine (R04405, EC 2.1.1.14). Catalysed by 5-methyltetrahydropteroyltriglutamate--homocysteine methyltransferase: GM695_04700, metE (GM695_08875).

Reaction sequence 14:
Step 1: ADP <=> dADP. dADP + Thioredoxin disulfide + H2O <=> Thioredoxin + ADP (R02017, EC 1.17.4.1). Catalysed by ribonucleoside-diphosphate reductase alpha chain: GM695_09970; ribonucleoside-diphosphate reductase beta chain: GM695_09965.
Step 2: dADP <=> dATP. ATP + dADP <=> ADP + dATP (R01137, EC 2.7.4.6). Catalysed by nucleoside-diphosphate kinase: GM695_09445.
Step 3: New starting compound: GDP <=> dGDP. dGDP + Thioredoxin disulfide + H2O <=> GDP + Thioredoxin (R02019, EC 1.17.4.1). Catalysed by ribonucleoside-diphosphate reductase alpha chain: GM695_09970; ribonucleoside-diphosphate reductase beta chain: GM695_09965.
Step 4: dGDP <=> dGTP. ATP + dGDP <=> ADP + dGTP (R01857, EC 2.7.4.6). Catalysed by nucleoside-diphosphate kinase: GM695_09445.
Step 5: New starting compound: CDP <=> dCDP. dCDP + Thioredoxin disulfide + H2O <=> Thioredoxin + CDP (R02024, EC 1.17.4.1). Catalysed by ribonucleoside-diphosphate reductase alpha chain: GM695_09970; ribonucleoside-diphosphate reductase beta chain: GM695_09965.
Step 6: dCDP <=> dCTP. ATP + dCDP <=> ADP + dCTP (R02326, EC 2.7.4.6). Catalysed by nucleoside-diphosphate kinase: GM695_09445.
Step 7: New starting compound: UDP <=> dUDP. dUDP + Thioredoxin disulfide + H2O <=> Thioredoxin + UDP (R02018, EC 1.17.4.1). Catalysed by ribonucleoside-diphosphate reductase alpha chain: GM695_09970; ribonucleoside-diphosphate reductase beta chain: GM695_09965.
Step 8: dUDP <=> dUTP. ATP + dUDP <=> ADP + dUTP (R02331, EC 2.7.4.6). Catalysed by nucleoside-diphosphate kinase: GM695_09445.

Reaction sequence 15:
Step 1: Oxaloacetate <=> Phosphoenolpyruvate. ATP + Oxaloacetate <=> ADP + Phosphoenolpyruvate + CO2 (R00341, EC 4.1.1.49). Catalysed by phosphoenolpyruvate carboxykinase (ATP): pckA (GM695_06220).
Step 2: Phosphoenolpyruvate <=> 2-Phospho-D-glycerate. 2-Phospho-D-glycerate <=> Phosphoenolpyruvate + H2O (R00658, EC 4.2.1.11). Catalysed by enolase 1/2/3: eno (GM695_09125).
Step 3: 2-Phospho-D-glycerate <=> 3-Phospho-D-glycerate (R01518, EC 5.4.2.11). Catalysed by 2,3-bisphosphoglycerate-dependent phosphoglycerate mutase: GM695_08015.
Step 4: 3-Phospho-D-glycerate <=> 3-Phospho-D-glyceroyl phosphate. ATP + 3-Phospho-D-glycerate <=> ADP + 3-Phospho-D-glyceroyl phosphate (R01512, EC 2.7.2.3). Catalysed by phosphoglycerate kinase: pgk (GM695_05145).
Step 5: 3-Phospho-D-glyceroyl phosphate <=> D-Glyceraldehyde 3-phosphate. D-Glyceraldehyde 3-phosphate + Orthophosphate + NAD+ <=> 3-Phospho-D-glyceroyl phosphate + NADH + H+ (R01061, EC 1.2.1.12). Catalysed by glyceraldehyde 3-phosphate dehydrogenase (phosphorylating): gap (GM695_06755).
Step 6: D-Glyceraldehyde 3-phosphate <=> Glycerone phosphate (R01015, EC 5.3.1.1). Catalysed by triosephosphate isomerase (TIM): tpiA (GM695_03560).
Step 7: Glycerone phosphate + D-Glyceraldehyde 3-phosphate <=> D-Fructose 1,6-bisphosphate. D-Fructose 1,6-bisphosphate <=> Glycerone phosphate + D-Glyceraldehyde 3-phosphate (R01068, EC 4.1.2.13). Catalysed by fructose-bisphosphate aldolase, class II: fbaA (GM695_05150).
Step 8: D-Fructose 1,6-bisphosphate <=> D-Fructose 6-phosphate. D-Fructose 1,6-bisphosphate + H2O <=> D-Fructose 6-phosphate + Orthophosphate (R00762, EC 3.1.3.11). Catalysed by fructose-1,6-bisphosphatase II: glpX (GM695_07805).

Reaction sequence 16:
Step 1: Phosphoenolpyruvate + D-Erythrose 4-phosphate <=> 2-Dehydro-3-deoxy-D-arabino-heptonate 7-phosphate. Phosphoenolpyruvate + D-Erythrose 4-phosphate + H2O <=> 2-Dehydro-3-deoxy-D-arabino-heptonate 7-phosphate + Orthophosphate (R01826, EC 2.5.1.54). Catalysed by 3-deoxy-7-phosphoheptulonate synthase: aroG (GM695_07850), GM695_10285.
Step 2: 2-Dehydro-3-deoxy-D-arabino-heptonate 7-phosphate <=> 3-Dehydroquinate. 2-Dehydro-3-deoxy-D-arabino-heptonate 7-phosphate <=> 3-Dehydroquinate + Orthophosphate (R03083, EC 4.2.3.4). Catalysed by 3-dehydroquinate synthase: aroB (GM695_05080).
Step 3: 3-Dehydroquinate <=> 3-Dehydroshikimate. 3-Dehydroquinate <=> 3-Dehydroshikimate + H2O (R03084, EC 4.2.1.10). Catalysed by 3-dehydroquinate dehydratase II: aroQ (GM695_01560).
Step 4: 3-Dehydroshikimate <=> Shikimate. Shikimate + NADP+ <=> 3-Dehydroshikimate + NADPH + H+ (R02413, EC 1.1.1.25). Catalysed by shikimate dehydrogenase: aroE (GM695_04970).
Step 5: Shikimate <=> Shikimate 3-phosphate. ATP + Shikimate <=> ADP + Shikimate 3-phosphate (R02412, EC 2.7.1.71). Catalysed by shikimate kinase: aroK (GM695_05075).
Step 6: Shikimate 3-phosphate <=> 5-O-(1-Carboxyvinyl)-3-phosphoshikimate. Phosphoenolpyruvate + Shikimate 3-phosphate <=> Orthophosphate + 5-O-(1-Carboxyvinyl)-3-phosphoshikimate (R03460, EC 2.5.1.19). Catalysed by 3-phosphoshikimate 1-carboxyvinyltransferase: aroA (GM695_06450).
Step 7: 5-O-(1-Carboxyvinyl)-3-phosphoshikimate <=> Chorismate. 5-O-(1-Carboxyvinyl)-3-phosphoshikimate <=> Chorismate + Orthophosphate (R01714, EC 4.2.3.5). Catalysed by chorismate synthase: aroC (GM695_07300).

Reaction sequence 17:
Step 1: D-Fructose 6-phosphate <=> D-Glucosamine 6-phosphate. L-Glutamine + D-Fructose 6-phosphate <=> L-Glutamate + D-Glucosamine 6-phosphate (R00768, EC 2.6.1.16). Catalysed by glutamine---fructose-6-phosphate transaminase (isomerizing): glmS (GM695_02630).
Step 2: D-Glucosamine 6-phosphate <=> alpha-D-Glucosamine 1-phosphate. alpha-D-Glucosamine 1-phosphate <=> D-Glucosamine 6-phosphate (R02060, EC 5.4.2.10). Catalysed by phosphoglucosamine mutase: glmM (GM695_00455).
Step 3: alpha-D-Glucosamine 1-phosphate <=> N-Acetyl-alpha-D-glucosamine 1-phosphate. Acetyl-CoA + alpha-D-Glucosamine 1-phosphate <=> CoA + N-Acetyl-alpha-D-glucosamine 1-phosphate (R05332, EC 2.3.1.157). Catalysed by bifunctional UDP-N-acetylglucosamine pyrophosphorylase / glucosamine-1-phosphate N-acetyltransferase: glmU (GM695_06425).
Step 4: N-Acetyl-alpha-D-glucosamine 1-phosphate <=> UDP-N-acetyl-alpha-D-glucosamine. UTP + N-Acetyl-alpha-D-glucosamine 1-phosphate <=> Diphosphate + UDP-N-acetyl-alpha-D-glucosamine (R00416, EC 2.7.7.23). Catalysed by bifunctional UDP-N-acetylglucosamine pyrophosphorylase / glucosamine-1-phosphate N-acetyltransferase: glmU.
Step 5: UDP-N-acetyl-alpha-D-glucosamine <=> UDP-N-acetyl-3-(1-carboxyvinyl)-D-glucosamine. Phosphoenolpyruvate + UDP-N-acetyl-alpha-D-glucosamine <=> UDP-N-acetyl-3-(1-carboxyvinyl)-D-glucosamine + Orthophosphate (R00660, EC 2.5.1.7). Catalysed by UDP-N-acetylglucosamine 1-carboxyvinyltransferase: murA (GM695_04545).
Step 6: UDP-N-acetyl-3-(1-carboxyvinyl)-D-glucosamine <=> UDP-N-acetylmuramate. UDP-N-acetylmuramate + NAD+ <=> UDP-N-acetyl-3-(1-carboxyvinyl)-D-glucosamine + NADH + H+ (R03191, EC 1.3.1.98). Catalysed by UDP-N-acetylmuramate dehydrogenase: murB (GM695_00955). Alternatively: UDP-N-acetylmuramate + NADP+ <=> UDP-N-acetyl-3-(1-carboxyvinyl)-D-glucosamine + NADPH + H+ (R03192, EC 1.3.1.98). Catalysed by UDP-N-acetylmuramate dehydrogenase: murB.

Reaction sequence 18:
Step 1: Chorismate <=> Anthranilate. Chorismate + Ammonia <=> Anthranilate + Pyruvate + H2O (R00985, EC 4.1.3.27). Catalysed by anthranilate synthase component I: trpE (GM695_04870); anthranilate synthase component II: GM695_04865. Alternatively: Chorismate + L-Glutamine <=> Anthranilate + Pyruvate + L-Glutamate (R00986, EC 4.1.3.27). Catalysed by anthranilate synthase component I: trpE; anthranilate synthase component II: GM695_04865.
Step 2: Anthranilate <=> N-(5-Phospho-D-ribosyl)anthranilate. N-(5-Phospho-D-ribosyl)anthranilate + Diphosphate <=> Anthranilate + 5-Phospho-alpha-D-ribose 1-diphosphate (R01073, EC 2.4.2.18). Catalysed by anthranilate phosphoribosyltransferase: trpD (GM695_04860).
Step 3: N-(5-Phospho-D-ribosyl)anthranilate <=> 1-(2-Carboxyphenylamino)-1-deoxy-D-ribulose 5-phosphate (R03509, EC 5.3.1.24). Catalysed by indole-3-glycerol phosphate synthase / phosphoribosylanthranilate isomerase: trpCF (GM695_06115).
Step 4: 1-(2-Carboxyphenylamino)-1-deoxy-D-ribulose 5-phosphate <=> Indoleglycerol phosphate. 1-(2-Carboxyphenylamino)-1-deoxy-D-ribulose 5-phosphate <=> Indoleglycerol phosphate + CO2 + H2O (R03508, EC 4.1.1.48). Catalysed by indole-3-glycerol phosphate synthase / phosphoribosylanthranilate isomerase: trpCF.
Step 5: Indoleglycerol phosphate <=> L-Tryptophan. L-Serine + Indoleglycerol phosphate <=> L-Tryptophan + D-Glyceraldehyde 3-phosphate + H2O (R02722, EC 4.2.1.20). Catalysed by tryptophan synthase alpha chain: trpA (GM695_06840); tryptophan synthase beta chain: trpB (GM695_06835).

Reaction sequence 19:
Step 1: UDP <=> dUDP. Reaction R02018 (GM695_09970, GM695_09965), as in step 7 of reaction sequence 14.
Step 2: dUDP <=> dUTP. Reaction R02331 (GM695_09445), as in step 8 of reaction sequence 14.
Step 3: dUTP <=> dUMP. dUTP + H2O <=> dUMP + Diphosphate (R02100, EC 3.6.1.23). Catalysed by dUTP diphosphatase: GM695_00935.
Step 4: dUMP <=> dTMP. dUMP + 5,10-Methylenetetrahydrofolate <=> Dihydrofolate + dTMP (R02101, EC 2.1.1.45). Catalysed by thymidylate synthase: GM695_00275.
Step 5: dTMP <=> dTDP. ATP + dTMP <=> ADP + dTDP (R02094, EC 2.7.4.9). Catalysed by dTMP kinase: GM695_03165.
Step 6: dTDP <=> dTTP. ATP + dTDP <=> ADP + dTTP (R02093, EC 2.7.4.6). Catalysed by nucleoside-diphosphate kinase: GM695_09445.

Reaction sequence 20:
Step 1: L-Glutamate <=> N-Acetyl-L-glutamate. Acetyl-CoA + L-Glutamate <=> CoA + N-Acetyl-L-glutamate (R00259, EC 2.3.1.1). Catalysed by amino-acid N-acetyltransferase: GM695_07790.
Step 2: N-Acetyl-L-glutamate <=> N-Acetyl-L-glutamate 5-phosphate. ATP + N-Acetyl-L-glutamate <=> ADP + N-Acetyl-L-glutamate 5-phosphate (R02649, EC 2.7.2.8). Catalysed by acetylglutamate kinase: argB (GM695_10125).
Step 3: N-Acetyl-L-glutamate 5-phosphate <=> N-Acetyl-L-glutamate 5-semialdehyde. N-Acetyl-L-glutamate 5-semialdehyde + Orthophosphate + NADP+ <=> N-Acetyl-L-glutamate 5-phosphate + NADPH + H+ (R03443, EC 1.2.1.38). Catalysed by N-acetyl-gamma-glutamyl-phosphate reductase: argC (GM695_10130).
Step 4: N-Acetyl-L-glutamate 5-semialdehyde <=> N-Acetylornithine. N-Acetylornithine + 2-Oxoglutarate <=> N-Acetyl-L-glutamate 5-semialdehyde + L-Glutamate (R02283, EC 2.6.1.11). Catalysed by acetylornithine/N-succinyldiaminopimelate aminotransferase: GM695_10120.
Step 5: N-Acetylornithine <=> L-Ornithine. N-Acetylornithine + H2O <=> Acetate + L-Ornithine (R00669, EC 3.5.1.16). Catalysed by acetylornithine deacetylase: argE (GM695_00220).

Reaction sequence 21:
Step 1: IMP <=> Xanthosine 5'-phosphate. IMP + NAD+ + H2O <=> Xanthosine 5'-phosphate + NADH + H+ (R01130, EC 1.1.1.205). Catalysed by IMP dehydrogenase: guaB (GM695_06365).
Step 2: Xanthosine 5'-phosphate <=> GMP. ATP + Xanthosine 5'-phosphate + Ammonia <=> AMP + Diphosphate + GMP (R01230, EC 6.3.5.2). Catalysed by GMP synthase (glutamine-hydrolysing): guaA (GM695_06370). Alternatively: ATP + Xanthosine 5'-phosphate + L-Glutamine + H2O <=> AMP + Diphosphate + GMP + L-Glutamate (R01231, EC 6.3.5.2). Catalysed by GMP synthase (glutamine-hydrolysing): guaA.
Step 3: GMP <=> GDP. ATP + GMP <=> ADP + GDP (R00332, EC 2.7.4.8). Catalysed by guanylate kinase: GM695_10370.
Step 4: GDP <=> GTP. ATP + GDP <=> ADP + GTP (R00330, EC 2.7.4.6). Catalysed by nucleoside-diphosphate kinase: GM695_09445.

Reaction sequence 22:
Step 1: UMP <=> UDP. ATP + UMP <=> ADP + UDP (R00158, EC 2.7.4.22). Catalysed by uridylate kinase: pyrH (GM695_08025).
Step 2: UDP <=> UTP. ATP + UDP <=> ADP + UTP (R00156, EC 2.7.4.6). Catalysed by nucleoside-diphosphate kinase: GM695_09445.
Step 3: UTP <=> CTP. ATP + UTP + Ammonia <=> ADP + Orthophosphate + CTP (R00571, EC 6.3.4.2). Catalysed by CTP synthase: GM695_00105. Alternatively: ATP + UTP + L-Glutamine + H2O <=> ADP + Orthophosphate + CTP + L-Glutamate (R00573, EC 6.3.4.2). Catalysed by CTP synthase: GM695_00105.
Step 4: CTP <=> CDP. ATP + CDP <=> ADP + CTP (R00570, EC 2.7.4.6). Catalysed by nucleoside-diphosphate kinase: GM695_09445.

Reaction sequence 23:
Step 1: Sedoheptulose 7-phosphate <=> D-glycero-beta-D-manno-Heptose 7-phosphate (R05645, EC 5.3.1.28). Catalysed by D-sedoheptulose 7-phosphate isomerase: lpcA (GM695_06700).
Step 2: D-glycero-beta-D-manno-Heptose 7-phosphate <=> D-glycero-beta-D-manno-Heptose 1,7-bisphosphate. ATP + D-glycero-beta-D-manno-Heptose 7-phosphate <=> ADP + D-glycero-beta-D-manno-Heptose 1,7-bisphosphate (R05646, EC 2.7.1.167). Catalysed by D-beta-D-heptose 7-phosphate kinase / D-beta-D-heptose 1-phosphate adenosyltransferase: hldE (GM695_05850).
Step 3: D-glycero-beta-D-manno-Heptose 1,7-bisphosphate <=> D-glycero-beta-D-manno-Heptose 1-phosphate. D-glycero-beta-D-manno-Heptose 1,7-bisphosphate + H2O <=> D-glycero-beta-D-manno-Heptose 1-phosphate + Orthophosphate (R05647, EC 3.1.3.82). Catalysed by D-glycero-D-manno-heptose 1,7-bisphosphate phosphatase: gmhB (GM695_05875).
Step 4: D-glycero-beta-D-manno-Heptose 1-phosphate <=> ADP-D-glycero-beta-D-manno-heptose. ATP + D-glycero-beta-D-manno-Heptose 1-phosphate <=> Diphosphate + ADP-D-glycero-beta-D-manno-heptose (R05644, EC 2.7.7.70). Catalysed by D-beta-D-heptose 7-phosphate kinase / D-beta-D-heptose 1-phosphate adenosyltransferase: hldE.
Step 5: ADP-D-glycero-beta-D-manno-heptose <=> ADP-L-glycero-beta-D-manno-heptose (R05176, EC 5.1.3.20). Catalysed by ADP-L-glycero-D-manno-heptose 6-epimerase: rfaD (GM695_03010).

Reaction sequence 24:
Step 1: Pantothenate <=> D-4'-Phosphopantothenate. ATP + Pantothenate <=> ADP + D-4'-Phosphopantothenate (R03018, EC 2.7.1.33). Catalysed by type I pantothenate kinase: GM695_01375.
Step 2: D-4'-Phosphopantothenate <=> (R)-4'-Phosphopantothenoyl-L-cysteine. CTP + D-4'-Phosphopantothenate + L-Cysteine <=> CMP + Diphosphate + (R)-4'-Phosphopantothenoyl-L-cysteine (R04231, EC 6.3.2.5). Catalysed by phosphopantothenoylcysteine decarboxylase / phosphopantothenate---cysteine ligase: coaBC (GM695_00930).
Step 3: (R)-4'-Phosphopantothenoyl-L-cysteine <=> Pantetheine 4'-phosphate. (R)-4'-Phosphopantothenoyl-L-cysteine <=> Pantetheine 4'-phosphate + CO2 (R03269, EC 4.1.1.36). Catalysed by phosphopantothenoylcysteine decarboxylase / phosphopantothenate---cysteine ligase: coaBC.
Step 4: Pantetheine 4'-phosphate <=> Dephospho-CoA. ATP + Pantetheine 4'-phosphate <=> Diphosphate + Dephospho-CoA (R03035, EC 2.7.7.3). Catalysed by pantetheine-phosphate adenylyltransferase: coaD (GM695_05465).
Step 5: Dephospho-CoA <=> CoA. ATP + Dephospho-CoA <=> ADP + CoA (R00130, EC 2.7.1.24). Catalysed by dephospho-CoA kinase: coaE (GM695_06045).

Reaction sequence 25:
Step 1: Ascorbate <=> L-Ascorbate 6-phosphate. Protein N(pi)-phospho-L-histidine + Ascorbate <=> Protein histidine + L-Ascorbate 6-phosphate (R07671, EC 2.7.1.194). Catalysed by ascorbate PTS system EIIA or EIIAB component: GM695_02740; ascorbate PTS system EIIB component: GM695_02725, GM695_03030.
Step 2: L-Ascorbate 6-phosphate <=> 3-Dehydro-L-gulonate 6-phosphate. L-Ascorbate 6-phosphate + H2O <=> 3-Dehydro-L-gulonate 6-phosphate (R07677, EC 3.1.1.-). Catalysed by L-ascorbate 6-phosphate lactonase: ulaG (GM695_02720).
Step 3: 3-Dehydro-L-gulonate 6-phosphate <=> L-Xylulose 5-phosphate. 3-Dehydro-L-gulonate 6-phosphate + H+ <=> L-Xylulose 5-phosphate + CO2 (R07125, EC 4.1.1.85). Catalysed by 3-dehydro-L-gulonate-6-phosphate decarboxylase: GM695_02745.
Step 4: L-Xylulose 5-phosphate <=> L-Ribulose 5-phosphate. L-Ribulose 5-phosphate <=> L-Xylulose 5-phosphate (R03244, EC 5.1.3.22). Catalysed by L-ribulose-5-phosphate 3-epimerase: GM695_02710.
Step 5: L-Ribulose 5-phosphate <=> D-Xylulose 5-phosphate (R05850, EC 5.1.3.4). Catalysed by L-ribulose-5-phosphate 4-epimerase: GM695_02705.

Reaction sequence 26:
Step 1: GTP <=> (8S)-3',8-Cyclo-7,8-dihydroguanosine 5'-triphosphate. GTP + S-Adenosyl-L-methionine + Reduced acceptor <=> (8S)-3',8-Cyclo-7,8-dihydroguanosine 5'-triphosphate + 5'-Deoxyadenosine + L-Methionine + Acceptor (R09394, EC 4.1.99.22). Catalysed by GTP 3',8-cyclase: moaA (GM695_07030).
Step 2: (8S)-3',8-Cyclo-7,8-dihydroguanosine 5'-triphosphate <=> Precursor Z. (8S)-3',8-Cyclo-7,8-dihydroguanosine 5'-triphosphate + H2O <=> Precursor Z + Diphosphate (R11372, EC 4.6.1.17). Catalysed by cyclic pyranopterin monophosphate synthase: moaC (GM695_07025).
Step 3: Precursor Z <=> Molybdopterin. Precursor Z + 2 Thiocarboxy-[sulfur-carrier protein] <=> Molybdopterin + 2 Sulfur-carrier protein (R09395, EC 2.8.1.12). Catalysed by molybdopterin synthase catalytic subunit: moaE (GM695_07015).
Step 4: Molybdopterin <=> Adenylated molybdopterin. ATP + Molybdopterin <=> Diphosphate + Adenylated molybdopterin (R09726, EC 2.7.7.75). Catalysed by molybdopterin adenylyltransferase: GM695_01400.
Step 5: Adenylated molybdopterin <=> Molybdoenzyme molybdenum cofactor. Adenylated molybdopterin + Molybdate <=> Molybdoenzyme molybdenum cofactor + AMP + H2O (R09735, EC 2.10.1.1). Catalysed by molybdopterin molybdotransferase: moeA (GM695_08735).

Reaction sequence 27:
Step 1: IMP <=> N6-(1,2-Dicarboxyethyl)-AMP. GTP + IMP + L-Aspartate <=> GDP + Orthophosphate + N6-(1,2-Dicarboxyethyl)-AMP (R01135, EC 6.3.4.4). Catalysed by adenylosuccinate synthase: purA (GM695_04235).
Step 2: N6-(1,2-Dicarboxyethyl)-AMP <=> AMP. N6-(1,2-Dicarboxyethyl)-AMP <=> Fumarate + AMP (R01083, EC 4.3.2.2). Catalysed by adenylosuccinate lyase: purB.
Step 3: AMP <=> ADP. ATP + AMP <=> 2 ADP (R00127, EC 2.7.4.3). Catalysed by adenylate kinase: GM695_10515.
Step 4: ADP <=> ATP. ATP + NDP <=> ADP + Nucleoside triphosphate (R00331, EC 2.7.4.6). Catalysed by nucleoside-diphosphate kinase: GM695_09445.

Reaction sequence 28:
Step 1: D-Ribulose 5-phosphate <=> D-Arabinose 5-phosphate. D-Arabinose 5-phosphate <=> D-Ribulose 5-phosphate (R01530, EC 5.3.1.13). Catalysed by arabinose-5-phosphate isomerase: GM695_02515.
Step 2: D-Arabinose 5-phosphate <=> 3-Deoxy-D-manno-octulosonate 8-phosphate. 3-Deoxy-D-manno-octulosonate 8-phosphate + Orthophosphate <=> Phosphoenolpyruvate + D-Arabinose 5-phosphate + H2O (R03254, EC 2.5.1.55). Catalysed by 2-dehydro-3-deoxyphosphooctonate aldolase (KDO 8-P synthase): kdsA (GM695_04900).
Step 3: 3-Deoxy-D-manno-octulosonate 8-phosphate <=> 3-Deoxy-D-manno-octulosonate. 3-Deoxy-D-manno-octulosonate 8-phosphate + H2O <=> 3-Deoxy-D-manno-octulosonate + Orthophosphate (R03350, EC 3.1.3.45). Catalysed by 3-deoxy-D-manno-octulosonate 8-phosphate phosphatase (KDO 8-P phosphatase): GM695_03735.
Step 4: 3-Deoxy-D-manno-octulosonate <=> CMP-3-deoxy-D-manno-octulosonate. CTP + 3-Deoxy-D-manno-octulosonate <=> Diphosphate + CMP-3-deoxy-D-manno-octulosonate (R03351, EC 2.7.7.38). Catalysed by 3-deoxy-manno-octulosonate cytidylyltransferase (CMP-KDO synthetase): kdsB (GM695_04795).

Reaction sequence 29:
Step 1: 3-Methyl-2-oxobutanoic acid + Acetyl-CoA <=> alpha-Isopropylmalate. alpha-Isopropylmalate + CoA <=> Acetyl-CoA + 3-Methyl-2-oxobutanoic acid + H2O (R01213, EC 2.3.3.13). Catalysed by 2-isopropylmalate synthase: leuA (GM695_05760).
Step 2: alpha-Isopropylmalate => (2R,3S)-3-Isopropylmalate. alpha-Isopropylmalate <=> 2-Isopropylmaleate + H2O (R03968, EC 4.2.1.33). Catalysed by 3-isopropylmalate/(R)-2-methylmalate dehydratase large subunit: leuC (GM695_09940); 3-isopropylmalate/(R)-2-methylmalate dehydratase small subunit: leuD (GM695_09945). Then: (2R,3S)-3-Isopropylmalate <=> 2-Isopropylmaleate + H2O (R04001, EC 4.2.1.33). Catalysed by 3-isopropylmalate/(R)-2-methylmalate dehydratase large subunit: leuC; 3-isopropylmalate/(R)-2-methylmalate dehydratase small subunit: leuD.
Step 3: (2R,3S)-3-Isopropylmalate <=> 4-Methyl-2-oxopentanoate. (2R,3S)-3-Isopropylmalate + NAD+ <=> (2S)-2-Isopropyl-3-oxosuccinate + NADH + H+ (R04426, EC 1.1.1.85). Catalysed by 3-isopropylmalate dehydrogenase: leuB (GM695_06735). Then: 4-Methyl-2-oxopentanoate + CO2 <=> (2S)-2-Isopropyl-3-oxosuccinate (R01652). Non-enzymatic.

Reaction sequence 30 (genes listed for only part of it):
Step 1: Acetyl-CoA <=> Malonyl-CoA. ATP + Acetyl-CoA + HCO3- <=> ADP + Orthophosphate + Malonyl-CoA (R00742, EC 6.4.1.2). Catalysed by acetyl-CoA carboxylase, biotin carboxylase subunit: accC (GM695_01575); acetyl-CoA carboxylase carboxyl transferase subunit alpha: accA (GM695_01335); acetyl-CoA carboxylase carboxyl transferase subunit beta: accD (GM695_06990); acetyl-CoA carboxylase biotin carboxyl carrier protein: GM695_01570.
Step 2: Malonyl-CoA <=> Malonyl-[acyl-carrier protein]. Malonyl-CoA + Acyl-carrier protein <=> CoA + Malonyl-[acyl-carrier protein] (R01626, EC 2.3.1.39). Catalysed by [acyl-carrier-protein] S-malonyltransferase: fabD (GM695_00740).
Step 3: From the substrate of step 1: Acetyl-CoA <=> Acetyl-[acyl-carrier protein]. Reaction R01624.
Step 4: Acetyl-[acyl-carrier protein] + Malonyl-[acyl-carrier protein] <=> Acetoacetyl-[acp]. Reaction R04355 (fabB), as in step 1 of reaction sequence 1.
  Alternative to steps 3-4: Acetyl-CoA + Malonyl-[acyl-carrier protein] <=> Acetoacetyl-[acp]. Acetyl-CoA + Malonyl-[acyl-carrier protein] <=> Acetoacetyl-[acp] + CoA + CO2 (R10707, EC 2.3.1.180). Catalysed by 3-oxoacyl-[acyl-carrier-protein] synthase III: fabH (GM695_03465).

Reaction sequence 31:
Step 1: Octanoyl-[acp] <=> [Lipoyl-carrier protein E2]-N6-octanoyl-L-lysine. Octanoyl-[acp] + Lipoyl-carrier protein E2 <=> [Lipoyl-carrier protein E2]-N6-octanoyl-L-lysine + Acyl-carrier protein (R12427, EC 2.3.1.181). Catalysed by lipoyl(octanoyl) transferase: lipB (GM695_01905).
Step 2: [Lipoyl-carrier protein E2]-N6-octanoyl-L-lysine <=> Enzyme N6-(dihydrolipoyl)lysine. [Lipoyl-carrier protein E2]-N6-octanoyl-L-lysine + [Fe-S] cluster scaffold protein carrying a [4Fe-4S]2+ cluster + 2 S-Adenosyl-L-methionine + 2 Reduced [2Fe-2S] ferredoxin + 8 H+ <=> Enzyme N6-(dihydrolipoyl)lysine + [Fe-S] cluster scaffold protein + 2 Hydrogen sulfide + 4 Fe2+ + 2 L-Methionine + 2 5'-Deoxyadenosine + 2 Oxidized [2Fe-2S] ferredoxin (R12423, EC 2.8.1.8). Catalysed by lipoyl synthase: lipA (GM695_01900).
Step 3: From the substrate of step 1: Octanoyl-[acp] <=> [Glycine cleavage system H]-N6-octanoyl-L-lysine. Octanoyl-[acp] + Glycine cleavage system H <=> [Glycine cleavage system H]-N6-octanoyl-L-lysine + Acyl-carrier protein (R12428, EC 2.3.1.181). Catalysed by lipoyl(octanoyl) transferase: lipB.
Step 4: [Glycine cleavage system H]-N6-octanoyl-L-lysine <=> Dihydrolipoylprotein. [Glycine cleavage system H]-N6-octanoyl-L-lysine + [Fe-S] cluster scaffold protein carrying a [4Fe-4S]2+ cluster + 2 S-Adenosyl-L-methionine + 2 Reduced [2Fe-2S] ferredoxin + 8 H+ <=> Dihydrolipoylprotein + [Fe-S] cluster scaffold protein + 2 Hydrogen sulfide + 4 Fe2+ + 2 L-Methionine + 2 5'-Deoxyadenosine + 2 Oxidized [2Fe-2S] ferredoxin (R12424, EC 2.8.1.8). Catalysed by lipoyl synthase: lipA.

Reaction sequence 32:
Step 1: 5-(2-Hydroxyethyl)-4-methylthiazole <=> 4-Methyl-5-(2-phosphooxyethyl)thiazole. ATP + 5-(2-Hydroxyethyl)-4-methylthiazole <=> ADP + 4-Methyl-5-(2-phosphooxyethyl)thiazole (R04448, EC 2.7.1.50). Catalysed by hydroxyethylthiazole kinase: thiM (GM695_04425).
Step 2: New starting compound: 4-Amino-5-hydroxymethyl-2-methylpyrimidine <=> 4-Amino-2-methyl-5-(phosphooxymethyl)pyrimidine. ATP + 4-Amino-5-hydroxymethyl-2-methylpyrimidine <=> ADP + 4-Amino-2-methyl-5-(phosphooxymethyl)pyrimidine (R03471, EC 2.7.1.49). Catalysed by hydroxymethylpyrimidine kinase / phosphomethylpyrimidine kinase / thiamine-phosphate diphosphorylase: thiE (GM695_04410).
Step 3: 4-Amino-2-methyl-5-(phosphooxymethyl)pyrimidine <=> 4-Amino-5-hydroxymethyl-2-methylpyrimidine diphosphate. ATP + 4-Amino-2-methyl-5-(phosphooxymethyl)pyrimidine <=> ADP + 4-Amino-5-hydroxymethyl-2-methylpyrimidine diphosphate (R04509, EC 2.7.4.7). Catalysed by hydroxymethylpyrimidine kinase / phosphomethylpyrimidine kinase / thiamine-phosphate diphosphorylase: thiE.
Step 4: 4-Amino-5-hydroxymethyl-2-methylpyrimidine diphosphate + 4-Methyl-5-(2-phosphooxyethyl)thiazole <=> Thiamin monophosphate. 4-Amino-5-hydroxymethyl-2-methylpyrimidine diphosphate + 4-Methyl-5-(2-phosphooxyethyl)thiazole <=> Diphosphate + Thiamin monophosphate (R03223, EC 2.5.1.3). Catalysed by hydroxymethylpyrimidine kinase / phosphomethylpyrimidine kinase / thiamine-phosphate diphosphorylase: thiE.

Reaction sequence 33:
Step 1: 3-Phospho-D-glycerate <=> 3-Phosphonooxypyruvate. 3-Phospho-D-glycerate + NAD+ <=> 3-Phosphonooxypyruvate + NADH + H+ (R01513, EC 1.1.1.95). Catalysed by D-3-phosphoglycerate dehydrogenase / 2-oxoglutarate reductase: serA (GM695_00445).
Step 2: 3-Phosphonooxypyruvate <=> O-Phospho-L-serine. O-Phospho-L-serine + 2-Oxoglutarate <=> 3-Phosphonooxypyruvate + L-Glutamate (R04173, EC 2.6.1.52). Catalysed by phosphoserine aminotransferase: serC (GM695_07695).
Step 3: O-Phospho-L-serine <=> L-Serine. O-Phospho-L-serine + H2O <=> L-Serine + Orthophosphate (R00582, EC 3.1.3.3). Catalysed by phosphoserine phosphatase: serB (GM695_10560).

Reaction sequence 34:
Step 1: L-Glutamate <=> L-Glutamyl 5-phosphate. ATP + L-Glutamate <=> ADP + L-Glutamyl 5-phosphate (R00239, EC 2.7.2.11). Catalysed by glutamate 5-kinase: proB (GM695_06005).

The pathway described above: Metabolic pathways - Mannheimia pernigra ZY170218
KEGG pathway mann01100
